One subsystem of Path2Models BMID000000140723, a genome-scale metabolic model of Salmonella dublin (strain CT_02021853): 25 reactions and 13 genes.
The model assigns no subsystems; reactions are grouped by the KEGG pathway of their KEGG reaction, so a group may be only a fragment of its pathway. Arrows are two-way because the pipeline did not curate directions.

1. butanoyl-CoA:acetyl-CoA C-butanoyltransferase, EC 2.3.1.155, 2.3.1.16, 2.3.1.9
   CoA + 3-oxohexanoyl-CoA <-> acetyl-CoA(4-) + butanoyl-CoA  (intracellular)
   Genes: SeD_A3352 or SeD_A2743 or SeD_A4368
   KEGG R01177

2. Hexanoyl-CoA:acetyl-CoA C-acyltransferase, EC 2.3.1.155, 2.3.1.16, 2.3.1.9
   CoA + 3-oxooctanoyl-CoA <-> acetyl-CoA(4-) + hexanoyl-CoA  (intracellular)
   Genes: SeD_A2743 or SeD_A4368
   KEGG R04747

3. Octanoyl-CoA:acetyl-CoA C-acyltransferase, EC 2.3.1.155, 2.3.1.16, 2.3.1.9
   CoA + 3-oxodecanoyl-CoA <-> acetyl-CoA(4-) + octanoyl-CoA(4-)  (intracellular)
   Genes: SeD_A2743 or SeD_A4368
   KEGG R03778

4. Decanoyl-CoA:acetyl-CoA C-acyltransferase, EC 2.3.1.155, 2.3.1.16, 2.3.1.9
   CoA + 3-oxolauroyl-CoA <-> acetyl-CoA(4-) + decanoyl-CoA  (intracellular)
   Genes: SeD_A2743 or SeD_A4368
   KEGG R04742

5. Lauroyl-CoA:acetyl-CoA C-acyltransferase, EC 2.3.1.155, 2.3.1.16, 2.3.1.9
   CoA + 3-oxotetradecanoyl-CoA <-> acetyl-CoA(4-) + lauroyl-CoA(4-)  (intracellular)
   Genes: SeD_A2743 or SeD_A4368
   KEGG R03858

6. myristoyl-CoA:acetylCoA C-myristoyltransferase, EC 2.3.1.155, 2.3.1.16, 2.3.1.9
   CoA + 3-oxopalmitoyl-CoA(4-) <-> acetyl-CoA(4-) + myristoyl-CoA(4-)  (intracellular)
   Genes: SeD_A2743 or SeD_A4368
   KEGG R03991

7. trans-Tetradec-2-enoyl-CoA reductase, EC 1.3.1.38, 1.3.1.8
   H(+) + NADPH + trans-tetradec-2-enoyl-CoA <-> myristoyl-CoA(4-) + NADP(+)  (intracellular)
   Genes: SeD_A0960
   KEGG R03989

8. hexadecanoyl-CoA:NADP+ trans-2-oxidoreductase, EC 1.3.1.38, 1.3.1.8
   H(+) + (E)-hexadec-2-enoyl-CoA + NADPH <-> NADP(+) + palmitoyl-CoA  (intracellular)
   Genes: SeD_A0960
   KEGG R01278

9. trans-Dodec-2-enoyl-CoA reductase, EC 1.3.1.38, 1.3.1.8
   H(+) + NADPH + trans-dodec-2-enoyl-CoA(4-) <-> lauroyl-CoA(4-) + NADP(+)  (intracellular)
   Genes: SeD_A0960
   KEGG R03856

10. trans-Dec-2-enoyl-CoA reductase, EC 1.3.1.38, 1.3.1.8
   H(+) + trans-dec-2-enoyl-CoA + NADPH <-> decanoyl-CoA + NADP(+)  (intracellular)
   Genes: SeD_A0960
   KEGG R04753

11. trans-Oct-2-enoyl-CoA reductase, EC 1.3.1.38, 1.3.1.8
   H(+) + NADPH + trans-oct-2-enoyl-CoA <-> octanoyl-CoA(4-) + NADP(+)  (intracellular)
   Genes: SeD_A0960
   KEGG R03776

12. trans-Hex-2-enoyl-CoA reductase, EC 1.3.1.38, 1.3.1.8
   H(+) + NADPH + trans-hex-2-enoyl-CoA <-> NADP(+) + hexanoyl-CoA  (intracellular)
   Genes: SeD_A0960
   KEGG R06985

13. Palmitoyl-CoA hydrolase, EC 3.1.2.2, 3.1.2.22
   H2O + palmitoyl-CoA <-> H(+) + palmitate + CoA  (intracellular)
   Genes: SeD_A1592 or SeD_A0508 or SeD_A0556 or SeD_A1498 or MetaCyc_GH9O_671_MONOMER or MetaCyc_GH9O_1506_MONOMER or MetaCyc_GH9O_2778_MONOMER
   KEGG R01274

14. (S)-hydroxyhexanoyl-CoA:NAD+ oxidoreductase, EC 1.1.1.211, 1.1.1.35
   H(+) + NADH(2-) + 3-oxohexanoyl-CoA <-> (S)-3-hydroxyhexanoyl-CoA + NAD(+)  (intracellular)
   Genes: SeD_A2742 or SeD_A4369
   KEGG R04748

15. (S)-Hydroxyhexanoyl-CoA hydro-lyase, EC 4.2.1.-, 4.2.1.17, 4.2.1.74
   H2O + trans-hex-2-enoyl-CoA <-> (S)-3-hydroxyhexanoyl-CoA  (intracellular)
   Genes: SeD_A2742 or SeD_A4369
   KEGG R04749

16. (S)-hydroxyoctanoyl-CoA:NAD+ oxidoreductase, EC 1.1.1.211, 1.1.1.35
   H(+) + NADH(2-) + 3-oxooctanoyl-CoA <-> (S)-3-hydroxyoctanoyl-CoA + NAD(+)  (intracellular)
   Genes: SeD_A2742 or SeD_A4369
   KEGG R04745

17. (S)-Hydroxyoctanoyl-CoA hydro-lyase, EC 4.2.1.17, 4.2.1.74
   H2O + trans-oct-2-enoyl-CoA <-> (S)-3-hydroxyoctanoyl-CoA  (intracellular)
   Genes: SeD_A2742 or SeD_A4369
   KEGG R04746

18. (S)-hydroxydecanoyl-CoA:NAD+ oxidoreductase, EC 1.1.1.211, 1.1.1.35
   H(+) + NADH(2-) + 3-oxodecanoyl-CoA <-> (S)-3-hydroxydecanoyl-CoA + NAD(+)  (intracellular)
   Genes: SeD_A2742 or SeD_A4369
   KEGG R04743

19. (S)-Hydroxydecanoyl-CoA hydro-lyase, EC 4.2.1.17, 4.2.1.74
   H2O + trans-dec-2-enoyl-CoA <-> (S)-3-hydroxydecanoyl-CoA  (intracellular)
   Genes: SeD_A2742 or SeD_A4369
   KEGG R04744

20. (S)-3-hydroxydodecanoyl-CoA:NAD+ oxidoreductase, EC 1.1.1.211, 1.1.1.35
   H(+) + NADH(2-) + 3-oxolauroyl-CoA <-> (S)-3-hydroxylauroyl-CoA + NAD(+)  (intracellular)
   Genes: SeD_A2742 or SeD_A4369
   KEGG R04741

21. (S)-3-Hydroxydodecanoyl-CoA hydro-lyase, EC 4.2.1.17, 4.2.1.74
   H2O + trans-dodec-2-enoyl-CoA(4-) <-> (S)-3-hydroxylauroyl-CoA  (intracellular)
   Genes: SeD_A2742 or SeD_A4369
   KEGG R04170

22. (S)-3-Hydroxytetradecanoyl-CoA:NAD+ oxidoreductase, EC 1.1.1.211, 1.1.1.35
   H(+) + NADH(2-) + 3-oxotetradecanoyl-CoA <-> (S)-3-hydroxytetradecanoyl-CoA + NAD(+)  (intracellular)
   Genes: SeD_A2742 or SeD_A4369
   KEGG R04739

23. (S)-3-Hydroxytetradecanoyl-CoA hydro-lyase, EC 4.2.1.17, 4.2.1.74
   H2O + trans-tetradec-2-enoyl-CoA <-> (S)-3-hydroxytetradecanoyl-CoA  (intracellular)
   Genes: SeD_A2742 or SeD_A4369
   KEGG R04740

24. (S)-3-Hydroxyhexadecanoyl-CoA:NAD+ oxidoreductase, EC 1.1.1.211, 1.1.1.35
   H(+) + NADH(2-) + 3-oxopalmitoyl-CoA(4-) <-> NAD(+) + (S)-3-hydroxypalmitoyl-CoA  (intracellular)
   Genes: SeD_A2742 or SeD_A4369
   KEGG R04737

25. (S)-3-Hydroxyhexadecanoyl-CoA hydro-lyase, EC 4.2.1.17, 4.2.1.74
   H2O + (E)-hexadec-2-enoyl-CoA <-> (S)-3-hydroxypalmitoyl-CoA  (intracellular)
   Genes: SeD_A2742 or SeD_A4369
   KEGG R04738

Genes: SeD_A3352, SeD_A2743, SeD_A4368, SeD_A2742, SeD_A4369, SeD_A1592, SeD_A0508, SeD_A0556, SeD_A1498, MetaCyc_GH9O_671_MONOMER, MetaCyc_GH9O_1506_MONOMER, MetaCyc_GH9O_2778_MONOMER, SeD_A0960

Subsystem: Fatty acid elongation